A KEGG organism pathway
Organism: Shewanella sp. W3-18-1 (Prokaryotes > Bacteria > other Gammaproteobacteria > Shewanella)
Derived from the reference map by orthology, which does not show that the pathway is active here.

Reaction sequence 1
1) Phosphoenolpyruvate + D-Erythrose 4-phosphate => 2-Dehydro-3-deoxy-D-arabino-heptonate 7-phosphate. Phosphoenolpyruvate + D-Erythrose 4-phosphate + H2O <=> 2-Dehydro-3-deoxy-D-arabino-heptonate 7-phosphate + Orthophosphate (R01826, EC 2.5.1.54). Catalysed by 3-deoxy-7-phosphoheptulonate synthase: Sputw3181_0703, Sputw3181_1763, Sputw3181_2992.
2) 2-Dehydro-3-deoxy-D-arabino-heptonate 7-phosphate => 3-Dehydroquinate. 2-Dehydro-3-deoxy-D-arabino-heptonate 7-phosphate <=> 3-Dehydroquinate + Orthophosphate (R03083, EC 4.2.3.4). Catalysed by 3-dehydroquinate synthase: Sputw3181_3846.
3) 3-Dehydroquinate <=> 3-Dehydroshikimate. 3-Dehydroquinate <=> 3-Dehydroshikimate + H2O (R03084, EC 4.2.1.10). Catalysed by 3-dehydroquinate dehydratase II: Sputw3181_0593.
4) 3-Dehydroshikimate <=> Shikimate. Shikimate + NADP+ <=> 3-Dehydroshikimate + NADPH + H+ (R02413, EC 1.1.1.25). Catalysed by shikimate dehydrogenase: Sputw3181_0032.
5) Shikimate => Shikimate 3-phosphate. ATP + Shikimate <=> ADP + Shikimate 3-phosphate (R02412, EC 2.7.1.71). Catalysed by shikimate kinase: Sputw3181_3847.
6) Shikimate 3-phosphate <=> 5-O-(1-Carboxyvinyl)-3-phosphoshikimate. Phosphoenolpyruvate + Shikimate 3-phosphate <=> Orthophosphate + 5-O-(1-Carboxyvinyl)-3-phosphoshikimate (R03460, EC 2.5.1.19). Catalysed by 3-phosphoshikimate 1-carboxyvinyltransferase: Sputw3181_1969.
7) 5-O-(1-Carboxyvinyl)-3-phosphoshikimate => Chorismate. 5-O-(1-Carboxyvinyl)-3-phosphoshikimate <=> Chorismate + Orthophosphate (R01714, EC 4.2.3.5). Catalysed by chorismate synthase: Sputw3181_1557.

Reaction sequence 2
1) Chorismate => Anthranilate. Chorismate + Ammonia <=> Anthranilate + Pyruvate + H2O (R00985, EC 4.1.3.27). Catalysed by anthranilate synthase component I: Sputw3181_1605; anthranilate synthase component II: Sputw3181_1604. Alternatively: Chorismate + L-Glutamine <=> Anthranilate + Pyruvate + L-Glutamate (R00986, EC 4.1.3.27). Catalysed by anthranilate synthase component I: Sputw3181_1605; anthranilate synthase component II: Sputw3181_1604.
2) Anthranilate <=> N-(5-Phospho-D-ribosyl)anthranilate. N-(5-Phospho-D-ribosyl)anthranilate + Diphosphate <=> Anthranilate + 5-Phospho-alpha-D-ribose 1-diphosphate (R01073, EC 2.4.2.18). Catalysed by anthranilate phosphoribosyltransferase: Sputw3181_1603.
3) N-(5-Phospho-D-ribosyl)anthranilate <=> 1-(2-Carboxyphenylamino)-1-deoxy-D-ribulose 5-phosphate (R03509, EC 5.3.1.24). Catalysed by indole-3-glycerol phosphate synthase / phosphoribosylanthranilate isomerase: Sputw3181_1602.
4) 1-(2-Carboxyphenylamino)-1-deoxy-D-ribulose 5-phosphate <=> Indoleglycerol phosphate. 1-(2-Carboxyphenylamino)-1-deoxy-D-ribulose 5-phosphate <=> Indoleglycerol phosphate + CO2 + H2O (R03508, EC 4.1.1.48). Catalysed by indole-3-glycerol phosphate synthase / phosphoribosylanthranilate isomerase: Sputw3181_1602.
5) Indoleglycerol phosphate <=> L-Tryptophan. L-Serine + Indoleglycerol phosphate <=> L-Tryptophan + D-Glyceraldehyde 3-phosphate + H2O (R02722, EC 4.2.1.20). Catalysed by tryptophan synthase alpha chain: Sputw3181_1600; tryptophan synthase beta chain: Sputw3181_1601.

Reaction sequence 3
1) Chorismate <=> Prephenate (R01715, EC 5.4.99.5). Catalysed by chorismate mutase / prephenate dehydratase: Sputw3181_2987; chorismate mutase / prephenate dehydrogenase: Sputw3181_2991.
2) Prephenate => Phenylpyruvate. Prephenate <=> Phenylpyruvate + H2O + CO2 (R01373, EC 4.2.1.51). Catalysed by chorismate mutase / prephenate dehydratase: Sputw3181_2987.
3) Phenylpyruvate <=> L-Phenylalanine. L-Phenylalanine + 2-Oxoglutarate <=> Phenylpyruvate + L-Glutamate (R00694, EC 2.6.1.1, 2.6.1.57, 2.6.1.9). Catalysed by aspartate aminotransferase: Sputw3181_1967; histidinol-phosphate aminotransferase: Sputw3181_1829; aromatic-amino-acid transaminase: Sputw3181_2060.

Reaction sequence 4
1) Chorismate <=> Prephenate. Reaction R01715 (Sputw3181_2987, Sputw3181_2991), as in step 1 of reaction sequence 3.
2) Prephenate <=> 3-(4-Hydroxyphenyl)pyruvate. Prephenate + NAD+ <=> 3-(4-Hydroxyphenyl)pyruvate + CO2 + NADH + H+ (R01728, EC 1.3.1.12). Catalysed by chorismate mutase / prephenate dehydrogenase: Sputw3181_2991.
3) 3-(4-Hydroxyphenyl)pyruvate <=> L-Tyrosine. L-Tyrosine + 2-Oxoglutarate <=> 3-(4-Hydroxyphenyl)pyruvate + L-Glutamate (R00734, EC 2.6.1.1, 2.6.1.57, 2.6.1.9). Catalysed by aspartate aminotransferase: Sputw3181_1967; histidinol-phosphate aminotransferase: Sputw3181_1829; aromatic-amino-acid transaminase: Sputw3181_2060.

Further reactions
- Prephenate => L-Arogenate. Oxaloacetate + L-Arogenate <=> L-Aspartate + Prephenate (R01731, EC 2.6.1.57). Catalysed by aromatic-amino-acid transaminase: Sputw3181_2060.
- L-Arogenate => L-Phenylalanine. L-Arogenate <=> L-Phenylalanine + H2O + CO2 (R00691, EC 4.2.1.51). Catalysed by chorismate mutase / prephenate dehydratase: Sputw3181_2987.
- Indoleglycerol phosphate <=> Indole. Indoleglycerol phosphate <=> Indole + D-Glyceraldehyde 3-phosphate (R02340, EC 4.2.1.20). Catalysed by tryptophan synthase alpha chain: Sputw3181_1600; tryptophan synthase beta chain: Sputw3181_1601.
- Indole => L-Tryptophan. L-Serine + Indole <=> L-Tryptophan + H2O (R00674, EC 4.2.1.20). Catalysed by tryptophan synthase alpha chain: Sputw3181_1600; tryptophan synthase beta chain: Sputw3181_1601.
- L-Phenylalanine => L-Tyrosine. Tetrahydrobiopterin + L-Phenylalanine + Oxygen <=> Dihydrobiopterin + L-Tyrosine + H2O (R01795, EC 1.14.16.1). Catalysed by phenylalanine-4-hydroxylase: Sputw3181_2715.

Name of this pathway: Phenylalanine, tyrosine and tryptophan biosynthesis - Shewanella sp. W3-18-1
KEGG pathway shw00400
Class: Metabolism > Amino acid metabolism

Modules complete in this genome
- Shikimate pathway, phosphoenolpyruvate + erythrose-4P => chorismate (M00022)
- Tryptophan biosynthesis, chorismate => tryptophan (M00023)
- Phenylalanine biosynthesis, chorismate => phenylpyruvate => phenylalanine (M00024)
- Tyrosine biosynthesis, chorismate => HPP => tyrosine (M00025)
